# Carbon fixation in photosynthetic organisms - Leclercia sp. W6
KEGG pathway ley00710
Organism: Leclercia sp. W6 (Prokaryotes > Bacteria > Enterobacteria > Leclercia)
Genes are placed on KEGG's reference pathway by orthology. The organism may not use every step.
Class: Metabolism > Energy metabolism

## CAM (Crassulacean acid metabolism), dark (module M00168, complete in this genome)
Step 1: Phosphoenolpyruvate + CO2 => Oxaloacetate. Orthophosphate + Oxaloacetate <=> H2O + Phosphoenolpyruvate + CO2 (R00345, EC 4.1.1.31). Catalysed by phosphoenolpyruvate carboxylase: DVA43_18600.
Step 2: Oxaloacetate => (S)-Malate. (S)-Malate + NAD+ <=> Oxaloacetate + NADH + H+ (R00342, EC 1.1.1.37). Catalysed by malate dehydrogenase: DVA43_20525.

## Reductive pentose phosphate cycle (Calvin cycle) (module M00165, partly present)
Step 1: CO2 + D-Ribulose 1,5-bisphosphate => 3-Phospho-D-glycerate. Reaction R00024. No gene is listed for this step.
Step 2: 3-Phospho-D-glycerate => 3-Phospho-D-glyceroyl phosphate. ATP + 3-Phospho-D-glycerate <=> ADP + 3-Phospho-D-glyceroyl phosphate (R01512, EC 2.7.2.3). Catalysed by phosphoglycerate kinase: DVA43_22625.
Step 3: 3-Phospho-D-glyceroyl phosphate => D-Glyceraldehyde 3-phosphate. D-Glyceraldehyde 3-phosphate + Orthophosphate + NAD+ <=> 3-Phospho-D-glyceroyl phosphate + NADH + H+ (R01061, EC 1.2.1.12). Catalysed by glyceraldehyde 3-phosphate dehydrogenase (phosphorylating): gap (DVA43_05435), DVA43_08475.
Step 4: D-Glyceraldehyde 3-phosphate <=> Glycerone phosphate (R01015, EC 5.3.1.1). Catalysed by triosephosphate isomerase (TIM): DVA43_18475.
Step 5: D-Glyceraldehyde 3-phosphate + Glycerone phosphate => D-Fructose 1,6-bisphosphate. D-Fructose 1,6-bisphosphate <=> Glycerone phosphate + D-Glyceraldehyde 3-phosphate (R01068, EC 4.1.2.13). Catalysed by fructose-bisphosphate aldolase, class II: DVA43_16125, DVA43_22630; fructose-bisphosphate aldolase, class I: DVA43_02545.
Step 6: D-Fructose 1,6-bisphosphate => D-Fructose 6-phosphate. D-Fructose 1,6-bisphosphate + H2O <=> D-Fructose 6-phosphate + Orthophosphate (R00762, EC 3.1.3.11). Catalysed by fructose-1,6-bisphosphatase II: glpX (DVA43_18495); fructose-1,6-bisphosphatase I: DVA43_15430.
Step 7: D-Fructose 6-phosphate + D-Glyceraldehyde 3-phosphate <=> D-Erythrose 4-phosphate + D-Xylulose 5-phosphate (R01067, EC 2.2.1.1). Catalysed by transketolase: tkt (DVA43_01095), DVA43_12135, DVA43_12140, tkt (DVA43_22610).
Step 8: D-Erythrose 4-phosphate + Glycerone phosphate => Sedoheptulose 1,7-bisphosphate. Sedoheptulose 1,7-bisphosphate <=> Glycerone phosphate + D-Erythrose 4-phosphate (R01829, EC 4.1.2.13). Catalysed by fructose-bisphosphate aldolase, class II: DVA43_16125, DVA43_22630; fructose-bisphosphate aldolase, class I: DVA43_02545.
Step 9: From the product of step 7: D-Erythrose 4-phosphate + D-Fructose 6-phosphate => Sedoheptulose 7-phosphate + D-Glyceraldehyde 3-phosphate. Sedoheptulose 7-phosphate + D-Glyceraldehyde 3-phosphate <=> D-Erythrose 4-phosphate + D-Fructose 6-phosphate (R08575, EC 2.2.1.2). Catalysed by transaldolase: tal (DVA43_01100), tal (DVA43_14370).
Step 10: From the product of step 8: Sedoheptulose 1,7-bisphosphate => Sedoheptulose 7-phosphate. Reaction R01845. No gene is listed for this step.
Step 11: Sedoheptulose 7-phosphate + D-Glyceraldehyde 3-phosphate <=> D-Ribose 5-phosphate + D-Xylulose 5-phosphate (R01641, EC 2.2.1.1). Catalysed by transketolase: tkt, DVA43_12135, DVA43_12140.
Step 12: D-Ribose 5-phosphate <=> D-Ribulose 5-phosphate (R01056, EC 5.3.1.6). Catalysed by ribose 5-phosphate isomerase A: DVA43_22655.
Step 13: From the product of step 11: D-Xylulose 5-phosphate => D-Ribulose 5-phosphate. D-Ribulose 5-phosphate <=> D-Xylulose 5-phosphate (R01529, EC 5.1.3.1). Catalysed by ribulose-phosphate 3-epimerase: DVA43_19830.
Step 14: D-Ribulose 5-phosphate => D-Ribulose 1,5-bisphosphate. ATP + D-Ribulose 5-phosphate <=> ADP + D-Ribulose 1,5-bisphosphate (R01523, EC 2.7.1.19). Catalysed by phosphoribulokinase: DVA43_19920.

## Further reactions
- Oxaloacetate => Phosphoenolpyruvate. ATP + Oxaloacetate <=> ADP + Phosphoenolpyruvate + CO2 (R00341, EC 4.1.1.49). Catalysed by phosphoenolpyruvate carboxykinase (ATP): pckA (DVA43_19740).
- (S)-Malate <=> Pyruvate + CO2. (S)-Malate + NADP+ <=> Pyruvate + CO2 + NADPH + H+ (R00216, EC 1.1.1.40). Catalysed by malate dehydrogenase (oxaloacetate-decarboxylating)(NADP+): DVA43_01110.

## Modules complete in this genome
- CAM (Crassulacean acid metabolism), dark (M00168)
